Path2Models BMID000000142828: Biosynthesis of unsaturated fatty acids
Organism: Propionibacterium acnes 266
7 reactions and 7 genes.
The model assigns no subsystems; reactions are grouped by the KEGG pathway of their KEGG reaction, so a group may be only a fragment of its pathway. Arrows are two-way because the pipeline did not curate directions.

1. R07765, EC 1.3.1.93
   H(+) + NADH(2-) + (2E)-Octadecenoyl-[acp] <=> Octadecanoyl-[acyl-carrier protein] + NAD(+)  (intracellular)
   Genes: PAZ_c16210

2. R07762, EC 2.3.1.179, 2.3.1.199, 2.3.1.41
   CO(2) + 3-Oxostearoyl-[acp] + holo-[acyl-carrier protein] <=> carboxyacetyl-[acyl-carrier protein] + palmitoyl-[acyl-carrier protein]  (intracellular)
   Genes: PAZ_c10230

3. R07763, EC 1.1.1.100
   H(+) + 3-Oxostearoyl-[acp] + NADPH <=> 3-Hydroxyoctadecanoyl-[acp] + NADP(+)  (intracellular)
   Genes: PAZ_c16220 or PAZ_c18920

4. R07759, EC 1.1.1.-, 1.1.1.211, 1.1.1.330
   H(+) + 3-oxooctadecanoyl-CoA(4-) + NADPH <=> 3-hydroxyoctadecanoyl-CoA(4-) + NADP(+)  (intracellular)
   Genes: PAZ_c16220 or PAZ_c18920

5. Stearoyl-CoA hydrolase, EC 3.1.2.2, 3.1.2.20
   H2O + stearoyl-CoA(4-) <=> H(+) + CoA + stearate  (intracellular)
   Genes: PAZ_c10720

6. Oleoyl-CoA hydrolase, EC 3.1.2.-, 3.1.2.2, 3.1.2.20
   H2O + oleoyl-CoA(4-) <=> H(+) + CoA + oleate  (intracellular)
   Genes: PAZ_c10720

7. Palmitoyl-CoA hydrolase, EC 3.1.2.2, 3.1.2.22
   H2O + palmitoyl-CoA <=> H(+) + palmitate + CoA  (intracellular)
   Genes: PAZ_c10720 or PAZ_c16910 or PAZ_c23280

Genes: PAZ_c16210, PAZ_c10230, PAZ_c16220, PAZ_c18920, PAZ_c10720, PAZ_c16910, PAZ_c23280